A KEGG organism pathway
Organism: Oryza sativa japonica (Japanese rice) (RAPDB) (Eukaryotes > Plants > Monocots > Grass family)
Projected from a reference pathway through KEGG orthologs, so not all of it need apply to this organism.

Genes
- Os02g0690700: Clathrin adaptor complex, medium chain family protein [K11826]
- Os12g0207300: Similar to Clathrin coat assembly protein AP17 (Clathrin coat associated protein AP17) (Plasma membrane adaptor AP-2 17 kDa protein) (HA2 17 kDa subunit) (Clathrin assembly protein 2 small chain) [K11827]
- Os01g0973300: Adaptin, N-terminal domain containing protein [K12397]
- Os05g0383100: Clathrin adaptor complex, medium chain family protein [K12398]
- Os01g0353600: Clathrin adaptor complex, small chain family protein [K12399]
- Os03g0228400: Similar to Adapter-related protein complex 3 sigma 2 subunit (Sigma-adaptin 3b) (AP-3 complex sigma-3B subunit) (Sigma-3B-adaptin) [K12399]
- Os11g0112300: Similar to GCN5-like protein 1 (RT14 protein homolog) [K20185]
- Os12g0111900: GCN5-like 1 family protein [K20185]
- Os12g0416500: GCN5-like 1 family protein [K20185]
- Os02g0190900: Phytoene dehydrogenase-like protein [K16750]
- Os02g0805000: Adaptin, N-terminal domain containing protein [K12391]
- Os06g0167100: Armadillo-like helical domain containing protein [K12391]
- Os03g0355600: Similar to Adapter-related protein complex 2 beta 1 subunit (Beta-adaptin) (Plasma membrane adaptor HA2/AP2 adaptin beta subunit) (Clathrin assembly protein complex 2 beta large chain) (AP105B) (Fragment) [K12392]
- Os01g0703600: Similar to Mu1 adaptin [K12393]
- Os05g0543100: Similar to Clathrin coat assembly protein AP47 (Clathrin coat associated protein AP47) (Golgi adaptor AP-1 47 kDa protein) (HA1 47 kDa subunit) (Clathrin assembly protein assembly protein complex 1 medium chain) (Uncoordinated protein 101) [K12393]
- Os03g0783700: Similar to Clathrin assembly small subunit protein AP19 (Clathrin assembly protein AP19, small subunit) [K12394]
- Os03g0811300: Similar to Clathrin assembly small subunit protein AP19 (Clathrin assembly protein AP19, small subunit) [K12394]
- Os01g0916200: Armadillo-like helical domain containing protein [K12400]
- Os07g0620300: Clathrin adaptor complex, medium chain family protein [K12402]
- Os08g0395300: Clathrin adaptor complex, small chain family protein [K12403]
- Os10g0368400: Similar to Adapter-related protein complex 4 sigma 1 subunit (Sigma subunit of AP-4) (AP-4 adapter complex sigma subunit) [K12403]
- Os02g0829400: Conserved hypothetical protein [K19022]
- Os12g0528300: Clathrin adaptor complex, medium chain family protein [K19023]
- Os04g0626900: Conserved hypothetical protein [K19025]
- Os01g0593000: Conserved hypothetical protein [K19027]
- Os02g0265400: Similar to Vacuolar protein sorting 29 (Vesicle protein sorting 29) (hVPS29) (PEP11). Splice isoform 2 [K18467]
- Os03g0801600: Similar to Vacuolor-sorting protein-like protein (Fragment) [K18468]
- Os11g0629200: Similar to Vacuolar sorting protein-like; embryogenesis protein H beta 58-like protein [K18466]
- Os12g0500700: Similar to Vacuolar sorting protein-like; embryogenesis protein H beta 58-like protein [K18466]
- Os01g0227300: Similar to RAB7D [K07897; EC 3.6.5.2]
- Os01g0714900: Similar to RAB7A [K07897; EC 3.6.5.2]
- Os05g0516600: Small GTP binding protein [K07897; EC 3.6.5.2]
- Os05g0536900: Similar to RAB7A [K07897; EC 3.6.5.2]
- Os02g0175400: Similar to Vacuolar H(+)-ATPase subunit
- Os06g0662000: Similar to Vacuolar H+-ATPase subunit
- Os01g0711000: Similar to Vacuolar ATP synthase subunit
- Os06g0568200: Vacuolar ATPase
- Os05g0593100: Similar to Vacuolar ATP synthase subunit

This pathway is Lysosome - Oryza sativa japonica (Japanese rice) (RAPDB).
KEGG pathway dosa04142
Class: Cellular Processes > Transport and catabolism

Lysosomes are membrane-delimited organelles in animal cells serving as the cell's main digestive compartment to which all sorts of macromolecules are delivered for degradation. They contain more than 40 hydrolases in an acidic environment (pH of about 5). After synthesis in the ER, lysosomal enzymes are decorated with mannose-6-phosphate residues, which are recognized by mannose-6-phosphate receptors in the trans-Golgi network. They are packaged into clathrin-coated vesicles and are transported to late endosomes. Substances for digestion are acquired by the lysosomes via a series of processes including endocytosis, phagocytosis, and autophagy.
